Vitamin B6 metabolism in Streptococcus pneumoniae 5652 06
Subsystem of AGORA2 Streptococcus pneumoniae 5652 06, a genome-scale metabolic model of Streptococcus pneumoniae 5652 06, version 2.01. It holds 4 reactions and 5 genes.

- H2O + O-Phospho-4-hydroxy-L-threonine → 4-Hydroxy-L-threonine + phosphate in the cytosol. 4-Hydroxy-L-threonine synthase (EC 4.2.3.1), encoded by CN29_RS12600.
- D-Erythrose 4-phosphate + H2O + NAD+ ⇌ 4-Phospho-D-erythronate + 2 H+ + NADH in the cytosol. Erythrose 4-phosphate dehydrogenase (EC 1.2.1.72), encoded by 760871.3.1907.peg.
- Glyceraldehyde 3-phosphate + L-glutamine + D-ribulose 5-phosphate(2-) → L-glutamate + 3 H2O + H+ + phosphate + Pyridoxal 5-phosphate in the cytosol. Pyridoxine biosynthesis glutamine amidotransferase (EC 2.4.2.-), encoded by CN29_RS06745 or CN29_RS06740.
- ATP + Pyridoxal → ADP + H+ + Pyridoxal 5-phosphate in the cytosol. Pyridoxal Kinase (EC 2.7.1.35), encoded by 760871.3.1470_12.peg.

Genes: CN29_RS12600, 760871.3.1907.peg, CN29_RS06745, CN29_RS06740, 760871.3.1470_12.peg